L_lactis_310 (DriesClose/Validation-PaRMMoSaHN): palmitoyl ethanolamide biosynthesis
Organism: an organism or community that the file does not name
21 reactions and 2 genes.

- CDPcholine + 1,2-Diacyl-sn-glycerol -> H+ + CMP + Lecithin in the cytosol. CDP-choline:1,2-diacyl-sn-glycerol cholinephosphotransferase (EC 2.7.8.2, 2.7.8.16), encoded by MAHDIM_10180. KEGG R01321; MetaNetX MNXR106923.
- Acyl-CoA + 2-Acyl-sn-glycerol 3-phosphate -> H+ + CoA + 1,2-diacyl-sn-glycerol 3-phosphate in the cytosol. Acyl-CoA:2-acyl-sn-glycerol-3-phosphate O-acyltransferase (EC 2.3.1.51), encoded by MAHDIM_00875. KEGG R02242; MetaNetX MNXR107401.
- CDPcholine + 1-Alkyl-2-acetyl-sn-glycerol <-> H+ + CMP + 2-Acetyl-1-alkyl-sn-glycero-3-phosphocholine in the cytosol. CDP-choline:1-alkyl-2-acetylglycerol cholinephosphotransferase (EC 2.7.8.2, 2.7.8.16), encoded by MAHDIM_10180. KEGG R04321; MetaNetX MNXR108810.
- CMP-2-trimethylaminoethylphosphonate + 1,2-Diacyl-sn-glycerol <-> H+ + CMP + Diacylglyceryl-2-trimethylaminoethylphosphonate in the cytosol. CMP-N-trimethyl-2-aminoethylphosphonate:1,2-diacylglycerol cholinephosphotransferase (EC 2.7.8.2, 2.7.8.16), encoded by MAHDIM_10180. KEGG R04922; MetaNetX MNXR109221.
- CDPcholine + 1-Alkyl-2-acylglycerol <-> H+ + CMP + 1-Radyl-2-acyl-sn-glycero-3-phosphocholine in the cytosol. rxn07266 (EC 2.7.8.2, 2.7.8.16), encoded by MAHDIM_10180. MetaNetX MNXR95531.
- H+ + Dodecanoyl-ACP + 1-dodecanoyl-sn-glycerol 3-phosphate -> ACP + 1,2-didodecanoyl-sn-glycerol 3-phosphate in the cytosol. 1-tetradecanoyl-sn-glycerol 3-phosphate O-acyltransferase (n-C12:0) (EC 2.3.1.51), encoded by MAHDIM_00875.
- H+ + Myristoyl-ACP + 1-tetradecanoyl-sn-glycerol 3-phosphate <-> ACP + 1,2-ditetradecanoyl-sn-glycerol 3-phosphate in the cytosol. 1-tetradecanoyl-sn-glycerol 3-phosphate O-acyltransferase (n-C14:0) (EC 2.3.1.51), encoded by MAHDIM_00875. MetaNetX MNXR120588.
- Tetradecenoyl-ACP + 1-tetradec-7-enoyl-sn-glycerol 3-phosphate -> ACP + 1,2-ditetradec-7-enoyl-sn-glycerol 3-phosphate in the cytosol. 1-tetradec-7-enoyl-sn-glycerol 3-phosphate O-acyltransferase (n-C14:1) (EC 2.3.1.51), encoded by MAHDIM_00875.
- Palmitoyl-ACP + 1-hexadecanoyl-sn-glycerol 3-phosphate -> ACP + 1,2-dihexadecanoyl-sn-glycerol 3-phosphate in the cytosol. 1-hexadecanoyl-sn-glycerol 3-phosphate O-acyltransferase (n-C16:0) (EC 2.3.1.51), encoded by MAHDIM_00875.
- Hexadecenoyl-ACP + 1-hexadec-9-enoyl-sn-glycerol 3-phosphate -> ACP + 1,2-dihexadec-9-enoyl-sn-glycerol 3-phosphate in the cytosol. 1-hexadec-7-enoyl-sn-glycerol 3-phosphate O-acyltransferase (n-C16:1) (EC 2.3.1.51), encoded by MAHDIM_00875.
- H+ + Octadecanoyl-ACP + 1-octadecanoyl-sn-glycerol 3-phosphate -> ACP + 1,2-dioctadecanoyl-sn-glycerol 3-phosphate in the cytosol. 1-octadecanoyl-sn-glycerol 3-phosphate O-acyltransferase (n-C18:0) (EC 2.3.1.51), encoded by MAHDIM_00875.
- Octadecenoyl-ACP + 1-octadec-11-enoyl-sn-glycerol 3-phosphate -> ACP + 1,2-dioctadec-11-enoyl-sn-glycerol 3-phosphate in the cytosol. 1-octadec-7-enoyl-sn-glycerol 3-phosphate O-acyltransferase (n-C18:1) (EC 2.3.1.51), encoded by MAHDIM_00875.
- Palmitoyl-CoA + 1-hexadecanoyl-sn-glycerol 3-phosphate -> CoA + 1,2-dihexadecanoyl-sn-glycerol 3-phosphate in the cytosol. palmitoyl-1-acylglycerol-3-phosphate O-acyltransferase (EC 2.3.1.51), encoded by MAHDIM_00875.
- H+ + Myristoyl-CoA + 1-tetradecanoyl-sn-glycerol 3-phosphate -> CoA + 1,2-ditetradecanoyl-sn-glycerol 3-phosphate in the cytosol. myristoyl-1-acylglycerol-3-phosphate O-acyltransferase (EC 2.3.1.51), encoded by MAHDIM_00875. MetaNetX MNXR120587.
- H+ + strcoa + 1-octadecanoyl-sn-glycerol 3-phosphate -> CoA + 1,2-dioctadecanoyl-sn-glycerol 3-phosphate in the cytosol. stearoyl-1-acylglycerol-3-phosphate O-acyltransferase (EC 2.3.1.51), encoded by MAHDIM_00875.
- fa11coa + 1-isoheptadecanoyl-sn-glycerol 3-phosphate -> H+ + CoA + 1,2-diisoheptadecanoyl-sn-glycerol 3-phosphate in the cytosol. isoheptadecanoyl-1-acylglycerol-3-phosphate O-acyltransferase (EC 2.3.1.51), encoded by MAHDIM_00875.
- fa12coa + 1-anteisoheptadecanoyl-sn-glycerol 3-phosphate -> H+ + CoA + 1,2-dianteisoheptadecanoyl-sn-glycerol 3-phosphate in the cytosol. anteisoheptadecanoyl-1-acylglycerol-3-phosphate O-acyltransferase (EC 2.3.1.51), encoded by MAHDIM_00875.
- fa1coa + 1-isotetradecanoyl-sn-glycerol 3-phosphate -> H+ + CoA + 1,2-diisotetradecanoyl-sn-glycerol 3-phosphate in the cytosol. isotetradecanoyl-1-acylglycerol-3-phosphate O-acyltransferase (EC 2.3.1.51), encoded by MAHDIM_00875.
- fa3coa + 1-isopentadecanoyl-sn-glycerol 3-phosphate -> H+ + CoA + 1,2-diisopentadecanoyl-sn-glycerol 3-phosphate in the cytosol. isopentadecanoyl-1-acylglycerol-3-phosphate O-acyltransferase (EC 2.3.1.51), encoded by MAHDIM_00875.
- fa4coa + 1-anteisopentadecanoyl-sn-glycerol 3-phosphate -> H+ + CoA + 1,2-dianteisopentadecanoyl-sn-glycerol 3-phosphate in the cytosol. anteisopentadecanoyl-1-acylglycerol-3-phosphate O-acyltransferase (EC 2.3.1.51), encoded by MAHDIM_00875.
- fa6coa + 1-isohexadecanoyl-sn-glycerol 3-phosphate -> H+ + CoA + 1,2-diisohexadecanoyl-sn-glycerol 3-phosphate in the cytosol. isohexadecanoyl-1-acylglycerol-3-phosphate O-acyltransferase (EC 2.3.1.51), encoded by MAHDIM_00875.